Sphingolipid metabolism - Paenarthrobacter sp. YJN-D
KEGG pathway payn00600
Organism: Paenarthrobacter sp. YJN-D (Prokaryotes > Bacteria > Actinomycetota > Paenarthrobacter)
Derived from the reference map by orthology, which does not show that the pathway is active here.
Only part of this genome's gene assignments is listed here.
Class: Metabolism > Lipid metabolism

Reactions:
- Digalactosylceramide => Galactosylceramide. Digalactosylceramide + H2O <=> Galactosylceramide + D-Galactose (R04019, EC 3.2.1.22). Catalysed by alpha-galactosidase: HMI60_16165.
- Sulfatide => Galactosylceramide. Sulfatide + H2O <=> Galactosylceramide + Sulfate (R04856, EC 3.1.6.1). Catalysed by arylsulfatase: HMI60_01320.
- Lactosylceramide => Glucosylceramide. Lactosylceramide + H2O <=> Glucosylceramide + D-Galactose (R03355, EC 3.2.1.23). Catalysed by beta-galactosidase: HMI60_14720.
- Gangliotriaosylceramide-II3 sulfate => Lactosylceramide sulfate. Gangliotriaosylceramide-II3 sulfate + H2O <=> Lactosylceramide sulfate + N-Acetyl-D-galactosamine (R12963, EC 3.2.1.52). Catalysed by hexosaminidase: HMI60_08375.
- GM4 => Galactosylceramide. Galactosylceramide + N-Acetylneuraminate <=> GM4 + H2O (R04018, EC 3.2.1.18). Catalysed by sialidase-1: HMI60_07005, HMI60_17050.
- Globoside => alpha-D-Galactosyl-(1->4)-beta-D-galactosyl-(1->4)-beta-D-glucosyl-(1<->1)-ceramide. alpha-D-Galactosyl-(1->4)-beta-D-galactosyl-(1->4)-beta-D-glucosyl-(1<->1)-ceramide + N-Acetyl-D-galactosamine <=> Globoside + H2O (R04184, EC 3.2.1.52). Catalysed by hexosaminidase: HMI60_08375.
- alpha-D-Galactosyl-(1->4)-beta-D-galactosyl-(1->4)-beta-D-glucosyl-(1<->1)-ceramide => Lactosylceramide. alpha-D-Galactosyl-(1->4)-beta-D-galactosyl-(1->4)-beta-D-glucosyl-(1<->1)-ceramide + H2O <=> D-Galactose + Lactosylceramide (R03618, EC 3.2.1.22). Catalysed by alpha-galactosidase: HMI60_16165.
- N-Acetyl-D-galactosaminyl-(N-acetylneuraminyl)-D-galactosyl-D-glucosylceramide => GM3. N-Acetyl-D-galactosaminyl-(N-acetylneuraminyl)-D-galactosyl-D-glucosylceramide + H2O <=> GM3 + N-Acetyl-D-galactosamine (R04586, EC 3.2.1.52). Catalysed by hexosaminidase: HMI60_08375.
- GM3 => Lactosylceramide. Lactosylceramide + N-Acetylneuraminate <=> GM3 + H2O (R03491, EC 3.2.1.18). Catalysed by sialidase-1: HMI60_07005, HMI60_17050.
- GA2 => Lactosylceramide. GA2 + H2O <=> Lactosylceramide + N-Acetyl-D-galactosamine (R03492, EC 3.2.1.52). Catalysed by hexosaminidase: HMI60_08375.
